AGORA2 Salmonella enterica subsp enterica serovar Enteritidis str CDC 2010K 1018: Butanoate metabolism
Organism: Salmonella enterica subsp enterica serovar Enteritidis str CDC 2010K 1018
10 reactions and 10 genes.

1. (S)-3-Hydroxybutanoyl-coa[c] 3-epimerase, EC 5.1.2.3
   (S)-3-hydroxybutanoyl-CoA(4-) <=> (R)-3-hydroxybutanoyl-CoA(4-)  (cytosol)
   Genes: SEEE1018_RS39570 or SEEE1018_RS42365

2. (R)-3-Hydroxybutanoate:NAD+ oxidoreductase, EC 1.1.1.30
   (R)-3-hydroxybutyrate + NAD+ <=> Acetoacetate + H+ + NADH  (cytosol)
   Genes: SEEE1018_RS45500

3. Acetyl-CoA:acetoacetyl-CoA transferase, reversible, EC 2.8.3.8
   Acetoacetyl-CoA + Acetate <=> Acetoacetate + Acetyl-CoA  (cytosol)
   Genes: SEEE1018_RS33600 and SEEE1018_RS33600

4. acetyl-CoA: 4-hydroxybutanoate CoA transferase, EC 2.8.3.-
   4-Hydroxybutanoate + Acetyl-CoA <=> 4-Hydroxybutyryl-CoA + Acetate  (cytosol)
   Genes: SEEE1018_RS44475

5. Acetyl-CoA:butyrate-CoA transferase, reversible, EC 2.8.3.8
   Acetate + Butanoyl-CoA <=> Acetyl-CoA + Butyrate  (cytosol)
   Genes: SEEE1018_RS33600 and SEEE1018_RS33600

6. glutaryl-CoA dehydrogenase, EC 1.3.8.6
   FAD + glutaryl-CoA(5-) + H+ => crotonoyl-CoA(4-) + CO2 + FADH2  (cytosol)

7. acyl-CoA dehydrogenase (butanoyl-CoA), EC 1.3.8.1
   crotonoyl-CoA(4-) + H+ + NADH <=> Butanoyl-CoA + NAD+  (cytosol)
   Genes: SEEE1018_RS30705

8. Hydroxymethylglutaryl-CoA lyase, EC 4.1.3.4
   Hydroxymethylglutaryl-CoA => Acetoacetate + Acetyl-CoA  (cytosol)
   Genes: SEEE1018_RS44465

9. succinate-semialdehyde dehydrogenase (NAD), reversible, EC 1.2.1.16, 1.2.1.24
   H2O + NAD+ + Succinic semialdehyde <=> 2 H+ + NADH + Succinate  (cytosol)
   Genes: SEEE1018_RS34420 or SEEE1018_RS24765

10. succinate-semialdehyde dehydrogenase (NADP), reversible, EC 1.2.1.16
   H2O + NADP+ + Succinic semialdehyde <=> 2 H+ + NADPH + Succinate  (cytosol)
   Genes: SEEE1018_RS40510